Transport, Inner Membrane in an organism or community that the file does not name (part 1 of 3)
Subsystem of P2_D5 (Mvgnu/glyclact), a genome-scale metabolic model of an organism or community that the file does not name. It holds 375 reactions and 303 genes.
The model file names no subsystems; reactions are grouped by the subsystem or pathway that their identifiers have in BiGG, VMH, KEGG or MetaCyc, so a group may be only a fragment of its pathway.

1. 1,2 diacylglycerol transport via flipping (periplasm to cytoplasm, n-C14:0)
   1,2-Diacyl-sn-glycerol (ditetradecanoyl, n-C14:0) [periplasm] => 1,2-Diacyl-sn-glycerol (ditetradecanoyl, n-C14:0) [cytosol]

2. 1,2 diacylglycerol transport via flipping (periplasm to cytoplasm, n-C16:0)
   1,2-Diacyl-sn-glycerol (dihexadecanoyl, n-C16:0) [periplasm] => 1,2-Diacyl-sn-glycerol (dihexadecanoyl, n-C16:0) [cytosol]

3. 1,2 diacylglycerol transport via flipping (periplasm to cytoplasm, n-C18:0)
   1,2-Diacyl-sn-glycerol (dioctadecanoyl, n-C18:0) [periplasm] => 1,2-Diacyl-sn-glycerol (dioctadecanoyl, n-C18:0) [cytosol]

4. 1,2 diacylglycerol transport via flipping (periplasm to cytoplasm, n-C18:1)
   1,2-Diacyl-sn-glycerol (dioctadec-11-enoyl, n-C18:1) [periplasm] => 1,2-Diacyl-sn-glycerol (dioctadec-11-enoyl, n-C18:1) [cytosol]

5. (R)-Propane-1,2-diol facilitated transport (periplasm)
   (R)-Propane-1,2-diol [periplasm] <=> (R)-Propane-1,2-diol [cytosol]

6. 1,4-alpha-D-glucan transport via ABC system (periplasm)
   1,4-alpha-D-glucan [periplasm] + ATP [cytosol] + H2O [cytosol] => 1,4-alpha-D-glucan [cytosol] + ADP [cytosol] + H+ [cytosol] + Phosphate [cytosol]
   Genes: NAIGPMMC_00378 and NAIGPMMC_00379 and NAIGPMMC_00380 and NAIGPMMC_00381

7. 2,3-diaminopropionate transport in via proton symport
   2,3-diaminopropionate [periplasm] + H+ [periplasm] => 2,3-diaminopropionate [cytosol] + H+ [cytosol]

8. 2 5 diketo D gluconate transport via proton symport  reversible  periplasm
   2,5-diketo-D-gluconate [periplasm] + H+ [periplasm] => 2,5-diketo-D-gluconate [cytosol] + H+ [cytosol]

9. 2-Acyl-sn-glycero-3-phosphatidate (n-C12:0) transporter via facilitated diffusion (periplasm)
   2-dodecanoyl-sn-glycerol 3-phosphate [periplasm] => 2-dodecanoyl-sn-glycerol 3-phosphate [cytosol]
   Genes: NAIGPMMC_01748

10. 2-Acyl-sn-glycero-3-phosphatidate (n-C14:1) transporter via facilitated diffusion (periplasm)
   2-tetradec-7-enoyl-sn-glycerol 3-phosphate [periplasm] => 2-tetradec-7-enoyl-sn-glycerol 3-phosphate [cytosol]
   Genes: NAIGPMMC_01748

11. 2-Acyl-sn-glycero-3-phosphatidate (n-C16:1) transporter via facilitated diffusion (periplasm)
   2-hexadec-9-enoyl-sn-glycerol 3-phosphate [periplasm] => 2-hexadec-9-enoyl-sn-glycerol 3-phosphate [cytosol]
   Genes: NAIGPMMC_01748

12. 2-Acyl-sn-glycero-3-phosphoethanolamine (n-C12:0) transporter via facilitated diffusion (periplasm)
   2-Acyl-sn-glycero-3-phosphoethanolamine (n-C12:0) [periplasm] => 2-Acyl-sn-glycero-3-phosphoethanolamine (n-C12:0) [cytosol]
   Genes: NAIGPMMC_01748

13. 2-Acyl-sn-glycero-3-phosphoethanolamine (n-C14:0) transporter via facilitated diffusion (periplasm)
   2-Acyl-sn-glycero-3-phosphoethanolamine (n-C14:0) [periplasm] => 2-Acyl-sn-glycero-3-phosphoethanolamine (n-C14:0) [cytosol]
   Genes: NAIGPMMC_01748

14. 2-Acyl-sn-glycero-3-phosphoethanolamine (n-C14:1) transporter via facilitated diffusion (periplasm)
   2-Acyl-sn-glycero-3-phosphoethanolamine (n-C14:1) [periplasm] => 2-Acyl-sn-glycero-3-phosphoethanolamine (n-C14:1) [cytosol]
   Genes: NAIGPMMC_01748

15. 2-Acyl-sn-glycero-3-phosphoethanolamine (n-C16:0) transporter via facilitated diffusion (periplasm)
   2-Acyl-sn-glycero-3-phosphoethanolamine (n-C16:0) [periplasm] => 2-Acyl-sn-glycero-3-phosphoethanolamine (n-C16:0) [cytosol]
   Genes: NAIGPMMC_01748

16. 2-Acyl-sn-glycero-3-phosphoethanolamine (n-C16:1) transporter via facilitated diffusion (periplasm)
   2-Acyl-sn-glycero-3-phosphoethanolamine (n-C16:1) [periplasm] => 2-Acyl-sn-glycero-3-phosphoethanolamine (n-C16:1) [cytosol]
   Genes: NAIGPMMC_01748

17. 2-Acyl-sn-glycero-3-phosphoethanolamine (n-C18:0) transporter via facilitated diffusion (periplasm)
   2-Acyl-sn-glycero-3-phosphoethanolamine (n-C18:0) [periplasm] => 2-Acyl-sn-glycero-3-phosphoethanolamine (n-C18:0) [cytosol]
   Genes: NAIGPMMC_01748

18. 2-Acyl-sn-glycero-3-phosphoethanolamine (n-C18:1) transporter via facilitated diffusion (periplasm)
   2-Acyl-sn-glycero-3-phosphoethanolamine (n-C18:1) [periplasm] => 2-Acyl-sn-glycero-3-phosphoethanolamine (n-C18:1) [cytosol]
   Genes: NAIGPMMC_01748

19. 2-Acyl-sn-glycero-3-phosphoglycerol (n-C12:0) transporter via facilitated diffusion (periplasm)
   2-Acyl-sn-glycero-3-phosphoglycerol (n-C12:0) [periplasm] => 2-Acyl-sn-glycero-3-phosphoglycerol (n-C12:0) [cytosol]
   Genes: NAIGPMMC_01748

20. 2-Acyl-sn-glycero-3-phosphoglycerol (n-C14:0) transporter via facilitated diffusion (periplasm)
   2-Acyl-sn-glycero-3-phosphoglycerol (n-C14:0) [periplasm] => 2-Acyl-sn-glycero-3-phosphoglycerol (n-C14:0) [cytosol]
   Genes: NAIGPMMC_01748

21. 2-Acyl-sn-glycero-3-phosphoglycerol (n-C14:1) transporter via facilitated diffusion (periplasm)
   2-Acyl-sn-glycero-3-phosphoglycerol (n-C14:1) [periplasm] => 2-Acyl-sn-glycero-3-phosphoglycerol (n-C14:1) [cytosol]
   Genes: NAIGPMMC_01748

22. 2-Acyl-sn-glycero-3-phosphoglycerol (n-C16:0) transporter via facilitated diffusion (periplasm)
   2-Acyl-sn-glycero-3-phosphoglycerol (n-C16:0) [periplasm] => 2-Acyl-sn-glycero-3-phosphoglycerol (n-C16:0) [cytosol]
   Genes: NAIGPMMC_01748

23. 2-Acyl-sn-glycero-3-phosphoglycerol (n-C16:1) transporter via facilitated diffusion (periplasm)
   2-Acyl-sn-glycero-3-phosphoglycerol (n-C16:1) [periplasm] => 2-Acyl-sn-glycero-3-phosphoglycerol (n-C16:1) [cytosol]
   Genes: NAIGPMMC_01748

24. 2-Acyl-sn-glycero-3-phosphoglycerol (n-C18:0) transporter via facilitated diffusion (periplasm)
   2-Acyl-sn-glycero-3-phosphoglycerol (n-C18:0) [periplasm] => 2-Acyl-sn-glycero-3-phosphoglycerol (n-C18:0) [cytosol]
   Genes: NAIGPMMC_01748

25. 2-Acyl-sn-glycero-3-phosphoglycerol (n-C18:1) transporter via facilitated diffusion (periplasm)
   2-Acyl-sn-glycero-3-phosphoglycerol (n-C18:1) [periplasm] => 2-Acyl-sn-glycero-3-phosphoglycerol (n-C18:1) [cytosol]
   Genes: NAIGPMMC_01748

26. 2 ketogluconate transporter
   2-Dehydro-D-gluconate [periplasm] + H+ [periplasm] => 2-Dehydro-D-gluconate [cytosol] + H+ [cytosol]
   Genes: NAIGPMMC_02639

27. 2-oxobutanoate transport out via proton symport (periplasm)
   2-Oxobutanoate [periplasm] + H+ [periplasm] => 2-Oxobutanoate [cytosol] + H+ [cytosol]

28. D Glycerate 2 phosphate phosphate antiporter periplasm
   D-Glycerate 2-phosphate [periplasm] + Phosphate [cytosol] => D-Glycerate 2-phosphate [cytosol] + Phosphate [periplasm]

29. 3 Phospho D glycerate phosphate antiporter periplasm
   3-Phospho-D-glycerate [periplasm] + Phosphate [cytosol] => 3-Phospho-D-glycerate [cytosol] + Phosphate [periplasm]

30. 3,4DHBZ1t LPAREN pp RPAREN
   3,4-Dihydroxybenzoate [periplasm] + H+ [periplasm] => 3,4-Dihydroxybenzoate [cytosol] + H+ [cytosol]
   Genes: NAIGPMMC_01297

31. P-aminobenzoyl glutamate:H+ symporter
   4-aminobenzoyl-glutamate [periplasm] + H+ [periplasm] => 4-aminobenzoyl-glutamate [cytosol] + H+ [cytosol]
   Genes: NAIGPMMC_01593

32. 4 hydroxyphenylacetate transport in via proton symport periplasm
   4-Hydroxyphenylacetate [periplasm] + H+ [periplasm] => 4-Hydroxyphenylacetate [cytosol] + H+ [cytosol]

33. 4-hydroxy-L-threonine transport
   4-Hydroxy-L-threonine [periplasm] + H+ [periplasm] => 4-Hydroxy-L-threonine [cytosol] + H+ [cytosol]

34. 4 Oxopentanoate transport via Na symport
   4 Oxopentanoate [periplasm] + Sodium [periplasm] => 4 Oxopentanoate [cytosol] + Sodium [cytosol]
   Genes: NAIGPMMC_01573

35. 5-Dehydro-D-gluconate transport via proton symport, reversible (periplasm)
   5-Dehydro-D-gluconate [periplasm] + H+ [periplasm] => 5-Dehydro-D-gluconate [cytosol] + H+ [cytosol]

36. 5-Methylthio-D-ribose transport via proton symport (periplasm)
   5-Methylthio-D-ribose [periplasm] + H+ [periplasm] => 5-Methylthio-D-ribose [cytosol] + H+ [cytosol]

37. 6 Hydroxy Nicotinic acid transport via proton symport  periplasm
   6-Hydroxynicotinate [periplasm] + H+ [periplasm] => 6-Hydroxynicotinate [cytosol] + H+ [cytosol]
   Genes: NAIGPMMC_00031

38. Acetoacetate transport via proton symport  (periplasm)
   Acetoacetate [periplasm] + H+ [periplasm] => Acetoacetate [cytosol] + H+ [cytosol]

39. Acetaldehyde reversible transport (periplasm)
   Acetaldehyde [periplasm] <=> Acetaldehyde [cytosol]
   Genes: none (spontaneous)

40. N-acetylneuraminate proton symport (periplasm)
   N-Acetylneuraminate [periplasm] + H+ [periplasm] => N-Acetylneuraminate [cytosol] + H+ [cytosol]
   Genes: NAIGPMMC_02620

41. Cisaconitate transport periplasm
   Cis-Aconitate [periplasm] => Cis-Aconitate [cytosol]
   Genes: NAIGPMMC_03462 and NAIGPMMC_03463 and NAIGPMMC_03464

42. O-Acetyl-L-serine export via facilitated transport
   O-Acetyl-L-serine [cytosol] => O-Acetyl-L-serine [periplasm]
   Genes: NAIGPMMC_02049 or NAIGPMMC_02648 or NAIGPMMC_03424

43. Acetate reversible transport via proton symport (periplasm)
   Acetate [periplasm] + H+ [periplasm] => Acetate [cytosol] + H+ [cytosol]
   Genes: NAIGPMMC_02956

44. Na+/Acetate symport (periplasm)
   Acetate [periplasm] + Sodium [periplasm] => Acetate [cytosol] + Sodium [cytosol]
   Genes: NAIGPMMC_01572

45. Adenine transport via proton symport (reversible) (periplasm)
   Adenine [periplasm] + H+ [periplasm] => Adenine [cytosol] + H+ [cytosol]
   Genes: NAIGPMMC_00817 or NAIGPMMC_02666 or NAIGPMMC_03954

46. Adenosine transport in via proton symport (periplasm)
   Adenosine [periplasm] + H+ [periplasm] => Adenosine [cytosol] + H+ [cytosol]
   Genes: NAIGPMMC_00293 or NAIGPMMC_03403

47. AEP transport via ABC system periplasm
   2-Aminoethylphosphonate [periplasm] + ATP [cytosol] + H2O [cytosol] => 2-Aminoethylphosphonate [cytosol] + ADP [cytosol] + H+ [cytosol] + Phosphate [cytosol]
   Genes: NAIGPMMC_00826 or (NAIGPMMC_01529 and NAIGPMMC_04125) or (NAIGPMMC_01238 and NAIGPMMC_01239 and NAIGPMMC_02205)

48. Quorum signal AI-2 exporter
   (2R,4S)-2-methyl-2,3,3,4-tetrahydroxytetrahydrofuran [cytosol] => (2R,4S)-2-methyl-2,3,3,4-tetrahydroxytetrahydrofuran [periplasm]
   Genes: NAIGPMMC_01936

49. 2-oxoglutarate reversible transport via symport (periplasm)
   2-Oxoglutarate [periplasm] + H+ [periplasm] => 2-Oxoglutarate [cytosol] + H+ [cytosol]
   Genes: NAIGPMMC_03974

50. D-alanyl-D-alanine (DalaDala) transport via ABC system (periplasm)
   D-Alanyl-D-alanine [periplasm] + ATP [cytosol] + H2O [cytosol] => ADP [cytosol] + D-Alanyl-D-alanine [cytosol] + H+ [cytosol] + Phosphate [cytosol]
   Genes: (NAIGPMMC_01191 and NAIGPMMC_01192 and NAIGPMMC_01193 and NAIGPMMC_04002) or (NAIGPMMC_01191 and NAIGPMMC_01192 and NAIGPMMC_01439 and NAIGPMMC_04001) or (NAIGPMMC_01191 and NAIGPMMC_01192 and NAIGPMMC_03998 and NAIGPMMC_04002) or (NAIGPMMC_01191 and NAIGPMMC_01192 and NAIGPMMC_01193 and NAIGPMMC_03998 and NAIGPMMC_04002) or (NAIGPMMC_02701 and NAIGPMMC_02702 and NAIGPMMC_02703 and NAIGPMMC_02704 and NAIGPMMC_02705)

51. Allantoin transport in via proton symport (periplasm)
   Allantoin [periplasm] + H+ [periplasm] => Allantoin [cytosol] + H+ [cytosol]
   Genes: NAIGPMMC_04187

52. D-allose transport via ABC system (periplasm)
   D-Allose [periplasm] + ATP [cytosol] + H2O [cytosol] => ADP [cytosol] + D-Allose [cytosol] + H+ [cytosol] + Phosphate [cytosol]
   Genes: NAIGPMMC_01209 and NAIGPMMC_01766

53. L-asparagine reversible transport via proton symport (periplasm)
   L-Asparagine [periplasm] + H+ [periplasm] => L-Asparagine [cytosol] + H+ [cytosol]
   Genes: NAIGPMMC_04146

54. Arsenite efflux via ATP hydrolysis (periplasm), EC 3.6.3.16
   Arsenite [cytosol] + ATP [cytosol] + H2O [cytosol] => ADP [cytosol] + Arsenite [periplasm] + H+ [cytosol] + Phosphate [cytosol]
   Genes: NAIGPMMC_01343

55. Arsenate reversible transport via symport (periplasm)
   Arsenate [periplasm] + H+ [periplasm] => Arsenate [cytosol] + H+ [cytosol]
   Genes: NAIGPMMC_02404

56. L-aspartate transport via ABC system (periplasm), EC 3.6.3.21
   L-Aspartate [periplasm] + ATP [cytosol] + H2O [cytosol] => ADP [cytosol] + L-Aspartate [cytosol] + H+ [cytosol] + Phosphate [cytosol]
   Genes: (NAIGPMMC_03195 and NAIGPMMC_03196 and NAIGPMMC_03197 and NAIGPMMC_03199) or (NAIGPMMC_04452 and NAIGPMMC_04453 and NAIGPMMC_04454 and NAIGPMMC_04455)

57. Aspartate transport via proton symport (2 H) (periplasm)
   L-Aspartate [periplasm] + 2 H+ [periplasm] => L-Aspartate [cytosol] + 2 H+ [cytosol]
   Genes: NAIGPMMC_02717

58. L-asparate transport via proton symport (3 H) (periplasm)
   L-Aspartate [periplasm] + 3 H+ [periplasm] => L-Aspartate [cytosol] + 3 H+ [cytosol]
   Genes: NAIGPMMC_01638

59. L-aspartate transport in via proton symport (periplasm)
   L-Aspartate [periplasm] + H+ [periplasm] => L-Aspartate [cytosol] + H+ [cytosol]
   Genes: NAIGPMMC_00340 or NAIGPMMC_01575

60. Beta-alanine transport in via proton symport (periplasm)
   Beta-Alanine [periplasm] + H+ [periplasm] => Beta-Alanine [cytosol] + H+ [cytosol]
   Genes: NAIGPMMC_00104 or NAIGPMMC_03573

61. Bicarbonate transport via ABC system (periplasm)
   ATP [cytosol] + H2O [cytosol] + Bicarbonate [periplasm] => ADP [cytosol] + H+ [cytosol] + Bicarbonate [cytosol] + Phosphate [cytosol]
   Genes: NAIGPMMC_03323 and NAIGPMMC_03324

62. Biotin transport via proton symport (periplasm)
   Biotin [periplasm] + H+ [periplasm] => Biotin [cytosol] + H+ [cytosol]

63. Butanol transport via proton symport (periplasm)
   Butanol [periplasm] + H+ [periplasm] => Butanol [cytosol] + H+ [cytosol]

64. Butanesulfonate transport via ABC system (periplasm)
   ATP [cytosol] + Butanesulfonate [periplasm] + H2O [cytosol] => ADP [cytosol] + Butanesulfonate [cytosol] + H+ [cytosol] + Phosphate [cytosol]
   Genes: NAIGPMMC_00255 or NAIGPMMC_00256 or NAIGPMMC_02557 or (NAIGPMMC_02554 and NAIGPMMC_02555) or (NAIGPMMC_02554 and NAIGPMMC_02557) or (NAIGPMMC_02555 and NAIGPMMC_02557) or (NAIGPMMC_02051 and NAIGPMMC_02052 and NAIGPMMC_02053) or (NAIGPMMC_02554 and NAIGPMMC_02555 and NAIGPMMC_02557)

65. Butyrate transport via proton symport, reversible (periplasm)
   Butyrate (n-C4:0) [periplasm] + H+ [periplasm] => Butyrate (n-C4:0) [cytosol] + H+ [cytosol]

66. Benzyl alcohol transport in via proton symport (periplasm)
   Benzyl alcohol [periplasm] + H+ [periplasm] => Benzyl alcohol [cytosol] + H+ [cytosol]

67. Benzaldehyde transport in via proton symport (periplasm)
   Benzaldehyde [periplasm] + H+ [periplasm] => Benzaldehyde [cytosol] + H+ [cytosol]

68. Benzoate transport in via proton symport  2H
   Benzoate [periplasm] + 2 H+ [periplasm] => Benzoate [cytosol] + 2 H+ [cytosol]

69. Calcium transport via ABC system (periplasm), EC 3.6.3.8
   ATP [cytosol] + Calcium [periplasm] + H2O [cytosol] => ADP [cytosol] + Calcium [cytosol] + H+ [cytosol] + Phosphate [cytosol]
   Genes: NAIGPMMC_00012

70. Cadmium (Cd+2) transport out via proton antiport (periplasm)
   Cadmium [cytosol] + H+ [periplasm] + Potassium [periplasm] => Cadmium [periplasm] + H+ [cytosol] + Potassium [cytosol]
   Genes: NAIGPMMC_00369

71. L-Cysteinylglycine (Cys-Gly) transport via ABC system (periplasm)
   ATP [cytosol] + Cys Gly [periplasm] + H2O [cytosol] => ADP [cytosol] + Cys Gly [cytosol] + H+ [cytosol] + Phosphate [cytosol]
   Genes: (NAIGPMMC_01191 and NAIGPMMC_01192 and NAIGPMMC_01439 and NAIGPMMC_04001) or (NAIGPMMC_02701 and NAIGPMMC_02702 and NAIGPMMC_02703 and NAIGPMMC_02704 and NAIGPMMC_02705)

72. Chloramphenicol transport via diffusion  periplasm to cytosol
   Chloramphenicol [periplasm] => Chloramphenicol [cytosol]

73. CO2 transporter via diffusion (periplasm)
   CO2 [periplasm] <=> CO2 [cytosol]
   Genes: none (spontaneous)

74. Cobalt transport out via proton antiporter (periplasm)
   Co2+ [cytosol] + H+ [periplasm] + Potassium [periplasm] => Co2+ [periplasm] + H+ [cytosol] + Potassium [cytosol]
   Genes: NAIGPMMC_00369

75. Creatine transport via proton symport  reversible  periplasm
   Creatine cytosol [periplasm] + H+ [periplasm] => Creatine cytosol [cytosol] + H+ [cytosol]
   Genes: NAIGPMMC_00306

76. L-carnitine transport via ABC system (periplasm)
   ATP [cytosol] + L-Carnitine [periplasm] + H2O [cytosol] => ADP [cytosol] + L-Carnitine [cytosol] + H+ [cytosol] + Phosphate [cytosol]
   Genes: (NAIGPMMC_01260 and NAIGPMMC_01261 and NAIGPMMC_01263) or (NAIGPMMC_01261 and NAIGPMMC_01262 and NAIGPMMC_01263) or (NAIGPMMC_03985 and NAIGPMMC_03986 and NAIGPMMC_03987)

77. L-carnitine outward transport (H+ antiport)
   L-Carnitine [periplasm] + H+ [periplasm] => L-Carnitine [cytosol] + H+ [cytosol]
   Genes: NAIGPMMC_01931 or NAIGPMMC_02957

78. Carnitine/butyrobetaine antiporter (periplasm)
   L-Carnitine [periplasm] + Gamma-butyrobetaine [cytosol] => L-Carnitine [cytosol] + Gamma-butyrobetaine [periplasm]

79. Chromate transport via ABC system (periplasm)
   ATP [cytosol] + Chromate [periplasm] + H2O [cytosol] => ADP [cytosol] + Chromate [cytosol] + H+ [cytosol] + Phosphate [cytosol]
   Genes: NAIGPMMC_04128 or (NAIGPMMC_01238 and NAIGPMMC_01530)

80. Cytosine transport in via proton symport (periplasm)
   Cytosine [periplasm] + H+ [periplasm] => Cytosine [cytosol] + H+ [cytosol]
   Genes: NAIGPMMC_00853

81. Crotonobetaine transport via ABC system (periplasm)
   ATP [cytosol] + Crotonobetaine [periplasm] + H2O [cytosol] => ADP [cytosol] + Crotonobetaine [cytosol] + H+ [cytosol] + Phosphate [cytosol]
   Genes: NAIGPMMC_03985 and NAIGPMMC_03986 and NAIGPMMC_03987

82. Cronobetaine outward transport (H+ antiport)
   Crotonobetaine [periplasm] + H+ [periplasm] <=> Crotonobetaine [cytosol] + H+ [cytosol]
   Genes: NAIGPMMC_01931 or NAIGPMMC_02957

83. Cyanate transport via proton symport  periplasm
   Hydrogen cyanide [periplasm] + H+ [periplasm] => Hydrogen cyanide [cytosol] + H+ [cytosol]
   Genes: NAIGPMMC_00063 or NAIGPMMC_02421

84. Cyanate transport via proton symport (periplasm)
   Cyanate [periplasm] + H+ [periplasm] => Cyanate [cytosol] + H+ [cytosol]
   Genes: NAIGPMMC_04242

85. D-cysteine uptake via ABC system (periplasm)
   ATP [cytosol] + D-Cysteine [periplasm] + H2O [cytosol] => ADP [cytosol] + D-Cysteine [cytosol] + H+ [cytosol] + Phosphate [cytosol]

86. Cytidine transport in via proton symport (periplasm)
   Cytidine [periplasm] + H+ [periplasm] => Cytidine [cytosol] + H+ [cytosol]
   Genes: NAIGPMMC_00293 or NAIGPMMC_03403

87. Deoxyadenosine transport in via proton symport (periplasm)
   Deoxyadenosine [periplasm] + H+ [periplasm] => Deoxyadenosine [cytosol] + H+ [cytosol]
   Genes: NAIGPMMC_00293 or NAIGPMMC_03403

88. D-alanine transport in via proton symport (periplasm)
   D-Alanine [periplasm] + H+ [periplasm] => D-Alanine [cytosol] + H+ [cytosol]
   Genes: NAIGPMMC_03573

89. M-diaminopimelic acid ABC transport (periplasm)
   Meso-2,6-Diaminoheptanedioate [periplasm] + ATP [cytosol] + H2O [cytosol] => Meso-2,6-Diaminoheptanedioate [cytosol] + ADP [cytosol] + H+ [cytosol] + Phosphate [cytosol]
   Genes: NAIGPMMC_00747

90. Deoxycytidine transport in via proton symport (periplasm)
   Deoxycytidine [periplasm] + H+ [periplasm] => Deoxycytidine [cytosol] + H+ [cytosol]
   Genes: NAIGPMMC_00293 or NAIGPMMC_03403

91. 2-dehydro-3-deoxy-D-gluconate transport via proton symport, reversible (periplasm)
   2-Dehydro-3-deoxy-D-gluconate [periplasm] + H+ [periplasm] => 2-Dehydro-3-deoxy-D-gluconate [cytosol] + H+ [cytosol]
   Genes: NAIGPMMC_01452

92. Deoxyguanosine transport in via proton symport (periplasm)
   Deoxyguanosine [periplasm] + H+ [periplasm] => Deoxyguanosine [cytosol] + H+ [cytosol]
   Genes: NAIGPMMC_00293

93. Dihydroxyacetone transport via facilitated diffusion (periplasm)
   Dihydroxyacetone [periplasm] <=> Dihydroxyacetone [cytosol]

94. Deoxyinosine transport in via proton symport (periplasm)
   Deoxyinosine [periplasm] + H+ [periplasm] => Deoxyinosine [cytosol] + H+ [cytosol]
   Genes: NAIGPMMC_00293

95. Deoxy D ribose transport via proton symport periplasm
   Deoxyribose [periplasm] + H+ [periplasm] => Deoxyribose [cytosol] + H+ [cytosol]
   Genes: NAIGPMMC_02982

96. D-serine transport in via proton symport (periplasm)
   H+ [periplasm] + D-Serine [periplasm] => H+ [cytosol] + D-Serine [cytosol]
   Genes: NAIGPMMC_03573

97. Deoxyuridine transport in via proton symport (periplasm)
   Deoxyuridine [periplasm] + H+ [periplasm] => Deoxyuridine [cytosol] + H+ [cytosol]
   Genes: NAIGPMMC_00293 or NAIGPMMC_03403

98. 1-deoxy-d-xyluose transport
   1-deoxy-D-xylulose [periplasm] + H+ [periplasm] => 1-deoxy-D-xylulose [cytosol] + H+ [cytosol]

99. D-lactate transport via proton symport (periplasm)
   H+ [periplasm] + D-Lactate [periplasm] <=> H+ [cytosol] + D-Lactate [cytosol]
   Genes: NAIGPMMC_04243

100. Ethanolamine transport in via proton symport
   Ethanolamine [periplasm] + H+ [periplasm] => Ethanolamine [cytosol] + H+ [cytosol]
   Genes: NAIGPMMC_02996

101. Ethanesulfonate transport via ABC system (periplasm)
   ATP [cytosol] + Ethanesulfonate [periplasm] + H2O [cytosol] => ADP [cytosol] + Ethanesulfonate [cytosol] + H+ [cytosol] + Phosphate [cytosol]
   Genes: NAIGPMMC_00255 or NAIGPMMC_00256 or NAIGPMMC_02557 or (NAIGPMMC_02554 and NAIGPMMC_02555) or (NAIGPMMC_02554 and NAIGPMMC_02557) or (NAIGPMMC_02555 and NAIGPMMC_02557) or (NAIGPMMC_02554 and NAIGPMMC_02555 and NAIGPMMC_02557)

102. Ethanol reversible transport via diffusion (periplasm)
   Ethanol [periplasm] <=> Ethanol [cytosol]
   Genes: none (spontaneous)

103. Fructose-6-phosphate transport via phosphate antiport (periplasm)
   D-Fructose 6-phosphate [periplasm] + 2 Phosphate [cytosol] => D-Fructose 6-phosphate [cytosol] + 2 Phosphate [periplasm]
   Genes: NAIGPMMC_01811

104. Fatty-acid--CoA ligase (isobutanoate transport via vectoral Co-A coupling)
   ATP [cytosol] + CoA [cytosol] + H+ [periplasm] + Isobutyrate [periplasm] => AMP [cytosol] + H+ [cytosol] + Isobutyryl-CoA [cytosol] + Diphosphate [cytosol]

105. Fatty-acid--CoA ligase (isovalerate transport via vectoral Co-A coupling)
   3-Methylbutanoic acid [periplasm] + ATP [cytosol] + CoA [cytosol] + H+ [periplasm] => AMP [cytosol] + H+ [cytosol] + Isovaleryl-CoA [cytosol] + Diphosphate [cytosol]

106. Fatty-acid--CoA ligase (pentanoate / valerate transport via vectoral Co-A coupling)
   ATP [cytosol] + CoA [cytosol] + H+ [periplasm] + Pentanoate [periplasm] => AMP [cytosol] + H+ [cytosol] + Diphosphate [cytosol] + Pentanoyl-CoA [cytosol]

107. FAD transporter, periplasm
   FAD [cytosol] => FAD [periplasm]
   Genes: NAIGPMMC_00812

108. Formaldehyde transport via diffusion (periplasm)
   Formaldehyde [periplasm] <=> Formaldehyde [cytosol]
   Genes: none (spontaneous)

109. Iron (III) transport via ABC system (GTP) (periplasm)
   Iron (Fe3+) [periplasm] + GTP [cytosol] + H2O [cytosol] => Iron (Fe3+) [cytosol] + GDP [cytosol] + H+ [cytosol] + Phosphate [cytosol]
   Genes: NAIGPMMC_04078

110. Enterochelin transport2 via ABC system periplasm
   ATP [cytosol] + Enterochelin [cytosol] + H2O [cytosol] => ADP [cytosol] + Enterochelin [periplasm] + H+ [cytosol] + Phosphate [cytosol]
   Genes: NAIGPMMC_03525

111. Enterochelin transport (secretion)
   Enterochelin [cytosol] + H+ [periplasm] => Enterochelin [periplasm] + H+ [cytosol]
   Genes: NAIGPMMC_01693

112. FMN transporter, periplasm
   FMN C17H19N4O9P [cytosol] => FMN C17H19N4O9P [periplasm]
   Genes: NAIGPMMC_00812

113. Formamide transport
   Formamide [cytosol] <=> Formamide [periplasm]

114. Fructoselysine transport via proton symport (periplasm)
   Fructoselysine [periplasm] + H+ [periplasm] => Fructoselysine [cytosol] + H+ [cytosol]

115. D-fructuronate transport via proton symport, reversible (periplasm)
   D-Fructuronate [periplasm] + H+ [periplasm] => D-Fructuronate [cytosol] + H+ [cytosol]
   Genes: NAIGPMMC_03515

116. L-fucose transport via proton symport (periplasm)
   L-Fucose [periplasm] + H+ [periplasm] => L-Fucose [cytosol] + H+ [cytosol]

117. Fumarate transport via proton symport (2 H) (periplasm)
   Fumarate [periplasm] + 2 H+ [periplasm] => Fumarate [cytosol] + 2 H+ [cytosol]
   Genes: NAIGPMMC_02717

118. Succinate:fumarate antiporter (periplasm)
   Fumarate [periplasm] + Succinate [cytosol] <=> Fumarate [cytosol] + Succinate [periplasm]
   Genes: NAIGPMMC_01638

119. Succinate transport via proton symport (2 H) (periplasm)
   2 H+ [periplasm] + Succinate [periplasm] => 2 H+ [cytosol] + Succinate [cytosol]
   Genes: NAIGPMMC_02717 or NAIGPMMC_02956

120. Succinate:malate antiporter (periplasm)
   L-Malate [periplasm] + Succinate [cytosol] <=> L-Malate [cytosol] + Succinate [periplasm]

121. Succintate transport via proton symport (3 H) (periplasm)
   3 H+ [periplasm] + Succinate [periplasm] => 3 H+ [cytosol] + Succinate [cytosol]
   Genes: NAIGPMMC_01638

122. Tartrate/succinate antiporter (periplasm)
   Succinate [cytosol] + L-tartrate [periplasm] <=> Succinate [periplasm] + L-tartrate [cytosol]
   Genes: NAIGPMMC_00313

123. Fumarate transport via proton symport (3 H) (periplasm)
   Fumarate [periplasm] + 3 H+ [periplasm] => Fumarate [cytosol] + 3 H+ [cytosol]
   Genes: NAIGPMMC_01638

124. Sn-glycerol-3-phosphocholine transport via ABC system (periplasm)
   ATP [cytosol] + Sn-Glycero-3-phosphocholine [periplasm] + H2O [cytosol] => ADP [cytosol] + Sn-Glycero-3-phosphocholine [cytosol] + H+ [cytosol] + Phosphate [cytosol]
   Genes: NAIGPMMC_01964 and NAIGPMMC_01965 and NAIGPMMC_01966 and NAIGPMMC_01967

125. Sn-glycerol-3-phosphoethanolamine transport via ABC system (periplasm)
   ATP [cytosol] + Sn-Glycero-3-phosphoethanolamine [periplasm] + H2O [cytosol] => ADP [cytosol] + Sn-Glycero-3-phosphoethanolamine [cytosol] + H+ [cytosol] + Phosphate [cytosol]
   Genes: NAIGPMMC_01964 and NAIGPMMC_01965 and NAIGPMMC_01966 and NAIGPMMC_01967

126. Sn-glycerol-3-phosphoglycerol transport via ABC system (periplasm)
   ATP [cytosol] + Glycerophosphoglycerol [periplasm] + H2O [cytosol] => ADP [cytosol] + Glycerophosphoglycerol [cytosol] + H+ [cytosol] + Phosphate [cytosol]
   Genes: NAIGPMMC_01964 and NAIGPMMC_01965 and NAIGPMMC_01966 and NAIGPMMC_01967

127. Sn-glycerol-3-phosphoethanolamine transport via ABC system (periplasm)
   ATP [cytosol] + Sn-Glycero-3-phospho-1-inositol [periplasm] + H2O [cytosol] => ADP [cytosol] + Sn-Glycero-3-phospho-1-inositol [cytosol] + H+ [cytosol] + Phosphate [cytosol]
   Genes: NAIGPMMC_01964 and NAIGPMMC_01965 and NAIGPMMC_01966 and NAIGPMMC_01967

128. Sn-glycerol-3-phosphoserine transport via ABC system (periplasm)
   ATP [cytosol] + Glycerophosphoserine [periplasm] + H2O [cytosol] => ADP [cytosol] + Glycerophosphoserine [cytosol] + H+ [cytosol] + Phosphate [cytosol]
   Genes: NAIGPMMC_01964 and NAIGPMMC_01965 and NAIGPMMC_01966 and NAIGPMMC_01967

129. Glucose-6-phosphate transport via phosphate antiport (periplasm)
   D-Glucose 6-phosphate [periplasm] + 2 Phosphate [cytosol] => D-Glucose 6-phosphate [cytosol] + 2 Phosphate [periplasm]
   Genes: NAIGPMMC_01811

130. L-galactonate transport via proton symport (periplasm)
   L-Galactonate [periplasm] + H+ [periplasm] => L-Galactonate [cytosol] + H+ [cytosol]
   Genes: NAIGPMMC_01880

131. D-galactonate transport via proton symport (periplasm)
   D-Galactonate [periplasm] + H+ [periplasm] => D-Galactonate [cytosol] + H+ [cytosol]

132. D-galactarte transport via proton symport, reversible (periplasm)
   D-Galactarate [periplasm] + H+ [periplasm] => D-Galactarate [cytosol] + H+ [cytosol]
   Genes: NAIGPMMC_01091 or NAIGPMMC_01894 or NAIGPMMC_04318

133. D-galacturonate transport via proton symport, reversible (periplasm)
   D-Galacturonate [periplasm] + H+ [periplasm] => D-Galacturonate [cytosol] + H+ [cytosol]
   Genes: NAIGPMMC_02126 or NAIGPMMC_02210 or (NAIGPMMC_02188 and NAIGPMMC_02189 and NAIGPMMC_02190)

134. D-galactose transport via ABC system (periplasm), EC 3.6.3.17
   ATP [cytosol] + D-Galactose [periplasm] + H2O [cytosol] => ADP [cytosol] + D-Galactose [cytosol] + H+ [cytosol] + Phosphate [cytosol]
   Genes: (NAIGPMMC_01006 and NAIGPMMC_01008) or (NAIGPMMC_01103 and NAIGPMMC_01104) or (NAIGPMMC_01006 and NAIGPMMC_01007 and NAIGPMMC_01008) or (NAIGPMMC_01102 and NAIGPMMC_01104 and NAIGPMMC_01105) or (NAIGPMMC_01102 and NAIGPMMC_01103 and NAIGPMMC_01104 and NAIGPMMC_01105)

135. D-galactose transport in via proton symport (periplasm)
   D-Galactose [periplasm] + H+ [periplasm] => D-Galactose [cytosol] + H+ [cytosol]
   Genes: NAIGPMMC_02273

136. D-Glucosamine 6-phosphate transport via phosphate antiport (periplasm)
   D-Glucosamine 6-phosphate [periplasm] + 2 Phosphate [cytosol] => D-Glucosamine 6-phosphate [cytosol] + 2 Phosphate [periplasm]
   Genes: NAIGPMMC_01811

137. D-gluconate transport via proton symport, reversible (periplasm)
   D-Gluconate [periplasm] + H+ [periplasm] => D-Gluconate [cytosol] + H+ [cytosol]
   Genes: NAIGPMMC_00914 or NAIGPMMC_01976 or NAIGPMMC_03169 or NAIGPMMC_03515